Transport, Outer Membrane in an organism or community that the file does not name
Subsystem of E2M01 (sirno/niche_expansion_data), a genome-scale metabolic model of an organism or community that the file does not name. It holds 31 reactions and 12 genes.
The model file names no subsystems; reactions are grouped by the subsystem or pathway that their identifiers have in BiGG, VMH, KEGG or MetaCyc, so a group may be only a fragment of its pathway.

reaction | equation | compartment | EC | gene rule | PMID
1,4-alpha-D-glucan transport via diffusion (extracellular to periplasm) irreversible | 1,4-alpha-D-glucan [extracellular space] → 1,4-alpha-D-glucan [periplasm] | several | 2.4.1.161 | - | -
3-methylbutanoic acid transport via diffusion (extracellular to periplasm) | 3-Methylbutanoic acid [extracellular space] ⇌ 3-Methylbutanoic acid [periplasm] | several | - | SEED_fig_6666666_289267_peg_2363 or SEED_fig_6666666_289267_peg_2690 | -
4-hydroxybenzaldehyde transport via diffusion (extracellular to periplasm) | 4-Hydroxybenzaldehyde [extracellular space] ⇌ 4-Hydroxybenzaldehyde [periplasm] | several | - | SEED_fig_6666666_289267_peg_2363 or SEED_fig_6666666_289267_peg_2690 | -
4-Hydroxybenzoate transport (extracellular) | 4-Hydroxybenzoate [extracellular space] ⇌ 4-Hydroxybenzoate [periplasm] | several | - | SEED_fig_6666666_289267_peg_2363 or SEED_fig_6666666_289267_peg_2690 | -
Arsenate transporter (extracellular to periplasm) | Arsenate [extracellular space] ⇌ Arsenate [periplasm] | several | - | SEED_fig_6666666_289267_peg_2363 or SEED_fig_6666666_289267_peg_2690 | -
Butanol transport via diffusion (extracellular to periplasm) | Butanol [extracellular space] ⇌ Butanol [periplasm] | several | - | SEED_fig_6666666_289267_peg_2363 or SEED_fig_6666666_289267_peg_2690 | -
Catechol transport via diffusion  extracellular to periplasm | Catechol [extracellular space] ⇌ Catechol [periplasm] | several | - | - | -
Chloramphenicol transport via TolC system | Chloramphenicol [periplasm] + H+ [periplasm] → H+ [cytosol] + Chloramphenicol [extracellular space] | several | - | (SEED_fig_6666666_289267_peg_3044 and SEED_fig_6666666_289267_peg_963) or (SEED_fig_6666666_289267_peg_3044 and SEED_fig_6666666_289267_peg_964) or (SEED_fig_6666666_289267_peg_3044 and SEED_fig_6666666_289267_peg_963 and SEED_fig_6666666_289267_peg_964) | -
Cromate transport via diffusion (extracellular to periplasm) | Chromate [extracellular space] ⇌ Chromate [periplasm] | several | - | SEED_fig_6666666_289267_peg_2363 or SEED_fig_6666666_289267_peg_2690 | -
Doxorubicin transport via TolC system | Doxorubicin [periplasm] + H+ [periplasm] → H+ [cytosol] + Doxorubicin [extracellular space] | several | - | (SEED_fig_6666666_289267_peg_3044 and SEED_fig_6666666_289267_peg_963) or (SEED_fig_6666666_289267_peg_3044 and SEED_fig_6666666_289267_peg_964) or (SEED_fig_6666666_289267_peg_3044 and SEED_fig_6666666_289267_peg_963 and SEED_fig_6666666_289267_peg_964) | -
Fe-enterobactin transport via ton system (extracellular) | Fe-enterobactin [extracellular space] + H+ [periplasm] → H+ [cytosol] + Fe-enterobactin [periplasm] | several | - | (SEED_fig_6666666_289267_peg_2902 and SEED_fig_6666666_289267_peg_829) or (SEED_fig_6666666_289267_peg_2405 and SEED_fig_6666666_289267_peg_2902 and SEED_fig_6666666_289267_peg_829) or (SEED_fig_6666666_289267_peg_2902 and SEED_fig_6666666_289267_peg_829 and SEED_fig_6666666_289267_peg_830) or (SEED_fig_6666666_289267_peg_2405 and SEED_fig_6666666_289267_peg_2902 and SEED_fig_6666666_289267_peg_829 and SEED_fig_6666666_289267_peg_830) | -
Fusidic acid transport via TolC system | Fusidic acid [periplasm] + H+ [periplasm] → H+ [cytosol] + Fusidic acid [extracellular space] | several | - | (SEED_fig_6666666_289267_peg_3044 and SEED_fig_6666666_289267_peg_963) or (SEED_fig_6666666_289267_peg_3044 and SEED_fig_6666666_289267_peg_964) or (SEED_fig_6666666_289267_peg_3044 and SEED_fig_6666666_289267_peg_963 and SEED_fig_6666666_289267_peg_964) | -
Guanine transport via diffusion (extracellular to periplasm) | Guanine [extracellular space] ⇌ Guanine [periplasm] | several | - | SEED_fig_6666666_289267_peg_2363 or SEED_fig_6666666_289267_peg_2690 | -
Bicarbonate transport via diffusion (extracellular to periplasm) | Bicarbonate [extracellular space] ⇌ Bicarbonate [periplasm] | several | - | - | -
4-hydroxyphenylacetate transport via diffusion (extracellular to periplasm) | 4-Hydroxyphenylacetate [extracellular space] ⇌ 4-Hydroxyphenylacetate [periplasm] | several | - | - | -
Isobutyrate transport via diffusion (extracellular to periplasm) | Isobutyrate [extracellular space] ⇌ Isobutyrate [periplasm] | several | - | SEED_fig_6666666_289267_peg_2363 or SEED_fig_6666666_289267_peg_2690 | -
L-cysteate transport via ABC system  (extracellular to periplasm) | L-Cysteate [extracellular space] ⇌ L-Cysteate [periplasm] | several | - | SEED_fig_6666666_289267_peg_2363 or SEED_fig_6666666_289267_peg_2690 | -
MaltopentaoseMaltotriose transport via diffusion (extracellular to periplasm) irreversible | Maltopentaose [extracellular space] → Maltopentaose [periplasm] | several | - | - | -
MaltoseMaltotriose transport via diffusion (extracellular to periplasm) irreversible | Maltose [extracellular space] → Maltose [periplasm] | several | - | - | -
Minocycline transport via TolC system | H+ [periplasm] + Minocycline [periplasm] → H+ [cytosol] + Minocycline [extracellular space] | several | - | (SEED_fig_6666666_289267_peg_3044 and SEED_fig_6666666_289267_peg_963) or (SEED_fig_6666666_289267_peg_3044 and SEED_fig_6666666_289267_peg_964) or (SEED_fig_6666666_289267_peg_3044 and SEED_fig_6666666_289267_peg_963 and SEED_fig_6666666_289267_peg_964) | -
Nitrogen exchange, diffusion (extra-organism to periplasm) | Nitrogen [extracellular space] ⇌ Nitrogen [periplasm] | several | - | SEED_fig_6666666_289267_peg_2363 or SEED_fig_6666666_289267_peg_2690 | -
Oxalate:Formate antiporter (extracellular to periplasm) | Oxalate [extracellular space] ⇌ Oxalate [periplasm] | several | - | SEED_fig_6666666_289267_peg_2363 or SEED_fig_6666666_289267_peg_2690 | -
Protoheme transport irreversible out via diffusion (periplasm to extracellular) | Protoheme [periplasm] → Protoheme [extracellular space] | several | - | - | -
P Xylt1 | P-methyltoluene [extracellular space] ⇌ P-methyltoluene [periplasm] | several | - | - | -
Salmochelin S4 Fe III transport via ton system extracellular | H+ [periplasm] + Salmochelin-S4-Fe-III [extracellular space] → H+ [cytosol] + Salmochelin-S4-Fe-III [periplasm] | several | - | (SEED_fig_6666666_289267_peg_2902 and SEED_fig_6666666_289267_peg_829) or (SEED_fig_6666666_289267_peg_2902 and SEED_fig_6666666_289267_peg_781 and SEED_fig_6666666_289267_peg_829) or (SEED_fig_6666666_289267_peg_2902 and SEED_fig_6666666_289267_peg_829 and SEED_fig_6666666_289267_peg_830) or (SEED_fig_6666666_289267_peg_2405 and SEED_fig_6666666_289267_peg_2902 and SEED_fig_6666666_289267_peg_829 and SEED_fig_6666666_289267_peg_830) or (SEED_fig_6666666_289267_peg_2882 and SEED_fig_6666666_289267_peg_2902 and SEED_fig_6666666_289267_peg_829 and SEED_fig_6666666_289267_peg_830) or (SEED_fig_6666666_289267_peg_2902 and SEED_fig_6666666_289267_peg_2965 and SEED_fig_6666666_289267_peg_829 and SEED_fig_6666666_289267_peg_830) or (SEED_fig_6666666_289267_peg_2902 and SEED_fig_6666666_289267_peg_781 and SEED_fig_6666666_289267_peg_829 and SEED_fig_6666666_289267_peg_830) | -
Toluene  outer membrane porin transport | Toluene [extracellular space] ⇌ Toluene [periplasm] | several | - | SEED_fig_6666666_289267_peg_2363 or SEED_fig_6666666_289267_peg_2690 | -
Tetracycline transport via TolC system | H+ [periplasm] + Tetracycline [periplasm] → H+ [cytosol] + Tetracycline [extracellular space] | several | - | (SEED_fig_6666666_289267_peg_3044 and SEED_fig_6666666_289267_peg_963) or (SEED_fig_6666666_289267_peg_3044 and SEED_fig_6666666_289267_peg_964) or (SEED_fig_6666666_289267_peg_3044 and SEED_fig_6666666_289267_peg_963 and SEED_fig_6666666_289267_peg_964) | -
Novobiocin transport via diffusion (extracellular to periplasm) | Novobiocin [extracellular space] ⇌ Novobiocin [periplasm] | several | - | none (spontaneous) | -
Novobiocin transport via TolC system | H+ [periplasm] + Novobiocin [periplasm] → H+ [cytosol] + Novobiocin [extracellular space] | several | - | (SEED_fig_6666666_289267_peg_3044 and SEED_fig_6666666_289267_peg_963) or (SEED_fig_6666666_289267_peg_3044 and SEED_fig_6666666_289267_peg_964) or (SEED_fig_6666666_289267_peg_3044 and SEED_fig_6666666_289267_peg_963 and SEED_fig_6666666_289267_peg_964) | -
Rifampin transport via diffusion (extracellular to periplasm) | Rifampin [extracellular space] ⇌ Rifampin [periplasm] | several | - | none (spontaneous) | -
Rifampin transport via TolC system | H+ [periplasm] + Rifampin [periplasm] → H+ [cytosol] + Rifampin [extracellular space] | several | - | (SEED_fig_6666666_289267_peg_3044 and SEED_fig_6666666_289267_peg_963) or (SEED_fig_6666666_289267_peg_3044 and SEED_fig_6666666_289267_peg_964) or (SEED_fig_6666666_289267_peg_3044 and SEED_fig_6666666_289267_peg_963 and SEED_fig_6666666_289267_peg_964) | -